Biosynthesis of various plant secondary metabolites - Helicobacter pylori F16
KEGG pathway hef00999
Organism: Helicobacter pylori F16 (Prokaryotes > Bacteria > Campylobacterota > Helicobacter)
The steps and any description are KEGG's general ones. This genome's genes are matched to them by orthology.
Class: Metabolism > Biosynthesis of other secondary metabolites

Reactions
L-Methionine => S-Adenosyl-L-methionine. Orthophosphate + Diphosphate + S-Adenosyl-L-methionine <=> ATP + L-Methionine + H2O (R00177, EC 2.5.1.6). Catalysed by S-adenosylmethionine synthetase: metK (HPF16_0203).
3-Dehydroshikimate => 3,5-Dehydroshikimate. 3-Dehydroshikimate + NADP+ <=> 3,5-Dehydroshikimate + NADPH + H+ (R12885, EC 1.1.1.25). Catalysed by shikimate dehydrogenase: aroE (HPF16_1183).
